KB1 (AGStecher/OMM12-Resource): xyloglucan degradation II (exoglucanase)
Organism: Enterococcus faecalis
14 reactions and 1 gene.

reaction | equation | compartment | EC | gene rule | PMID
glycosyl hydrolase family 35 protein | H2O + Lactose-6-phosphate -> Phosphate + LACT | cytosol | 3.2.1.23 | QQR12807_1 | -
Lactose galactohydrolase | H2O + LACT -> D-Glucose + Galactose | cytosol | 3.2.1.23 | QQR12807_1 | -
Lactose galactohydrolase | H2O + LACT -> Galactose + ALPHA-D-GLUCOSE | cytosol | 3.2.1.23 | QQR12807_1 | -
beta-D-Galactosyl-1,4-beta-D-glucosylceramide galactohydrolase | H2O + LacCer -> beta D-Galactose + Glucocerebroside | cytosol | 3.2.1.23 | QQR12807_1 | -
3-Ketolactose galactohydrolase | H2O + 3-Ketolactose -> beta-D-Glucose + 3-Keto-beta-D-galactose | cytosol | 3.2.1.23 | QQR12807_1 | -
Gal-beta1->3GalNAc-beta1->4Gal-beta1->4Glc-beta1->1'Cer galactohydrolase | H2O + GA1 -> Galactose + GA2 | cytosol | 3.2.1.23 | QQR12807_1 | -
glycosyl hydrolase family 35 protein | H2O + GM1 <-> Galactose + GM2 | cytosol | 3.2.1.23 | QQR12807_1 | -
beta-D-Galactosyl-1,4-beta-D-glucosylceramide galactohydrolase | H2O + LacCer -> Galactose + Glucocerebroside | cytosol | 3.2.1.23 | QQR12807_1 | -
D-Galactosyl-N-acetyl-D-galactosaminyl-(N-acetylneuraminyl)-D- galactosyl-D-glucosylceramide galactohydrolase | H2O + GM1 -> Galactose + GM2 | cytosol | 3.2.1.23 | QQR12807_1 | -
R06099 | H2O + LacCer -> Glucocerebroside + alpha-D-Galactose | cytosol | 3.2.1.23 | QQR12807_1 | -
D-Galactosyl-N-acetyl-D-galactosaminyl-(N-acetylneuraminyl)-D- galactosyl-D-glucosylceramide galactohydrolase | H2O + GM1 -> beta D-Galactose + GM2 | cytosol | 3.2.1.23 | QQR12807_1 | -
D-Galactosyl-N-acetyl-D-galactosaminyl-(N-acetylneuraminyl)-D- galactosyl-D-glucosylceramide galactohydrolase | H2O + GM1 -> GM2 + alpha-D-Galactose | cytosol | 3.2.1.23 | QQR12807_1 | -
Gal-beta1->3GalNAc-beta1->4Gal-beta1->4Glc-beta1->1'Cer galactohydrolase | H2O + GA1 -> beta D-Galactose + GA2 | cytosol | 3.2.1.23 | QQR12807_1 | -
Gal-beta1->3GalNAc-beta1->4Gal-beta1->4Glc-beta1->1'Cer galactohydrolase | H2O + GA1 -> GA2 + alpha-D-Galactose | cytosol | 3.2.1.23 | QQR12807_1 | -